Transport, extracellular in Streptococcus agalactiae FSL S3 062 (part 3 of 3)
Subsystem of AGORA2 Streptococcus agalactiae FSL S3 062, a genome-scale metabolic model of Streptococcus agalactiae FSL S3 062, version 2.01. It holds 460 reactions and 117 genes.

301. beta-glucuronidase reaction product export Norverapamil
   Norverapamil [cytosol] -> Norverapamil [extracellular space]

302. transport of D-Glucuronate N-Hydroxylated Phenacetin Glucuronide
   N-Hydroxylated Phenacetin Glucuronide [extracellular space] -> N-Hydroxylated Phenacetin Glucuronide [cytosol]
   Genes: 1154774.3.322_58.peg

303. beta-glucuronidase reaction product export N-Hydroxylated Phenacetin
   N-Hydroxylated Phenacetin [cytosol] -> N-Hydroxylated Phenacetin [extracellular space]

304. O2 transport in via diffusion
   O2 [extracellular space] -> O2 [cytosol]

305. transport of D-Glucuronate O-Desmethylepigalantamine Glucuronide
   O-Desmethylepigalantamine Glucuronide [extracellular space] -> O-Desmethylepigalantamine Glucuronide [cytosol]
   Genes: 1154774.3.322_58.peg

306. beta-glucuronidase reaction product export O-Desmethylepigalantamine
   O-Desmethylepigalantamine [cytosol] -> O-Desmethylepigalantamine [extracellular space]

307. transport of D-Glucuronate O-Desmethylgalantamine Glucuronide
   O-Desmethylgalantamine Glucuronide [extracellular space] -> O-Desmethylgalantamine Glucuronide [cytosol]
   Genes: 1154774.3.322_58.peg

308. beta-glucuronidase reaction product export O-Desmethylgalantamine
   O-Desmethylgalantamine [cytosol] -> O-Desmethylgalantamine [extracellular space]

309. transport of D-Glucuronate Etravarine Monohydroxylated Glucuronide (M7)
   Etravarine Monohydroxylated Glucuronide (M7) [extracellular space] -> Etravarine Monohydroxylated Glucuronide (M7) [cytosol]
   Genes: 1154774.3.322_58.peg

310. beta-glucuronidase reaction product export Etravarine Monohydroxylated (M1  M2  M3)
   Etravarine Monohydroxylated (M1, M2, M3) [cytosol] -> Etravarine Monohydroxylated (M1, M2, M3) [extracellular space]

311. transport of D-Glucuronate Phenobarbital O-Glucuronide
   Phenobarbital O-Glucuronide [extracellular space] -> Phenobarbital O-Glucuronide [cytosol]
   Genes: 1154774.3.322_58.peg

312. beta-glucuronidase reaction product export P-Hydroxyphenobarbital
   P-Hydroxyphenobarbital [cytosol] -> P-Hydroxyphenobarbital [extracellular space]

313. L-phenylalanine reversible transport via proton symport
   H+ [extracellular space] + L-phenylalanine [extracellular space] <-> H+ [cytosol] + L-phenylalanine [cytosol]
   MetaNetX MNXR29122

314. transport of D-Glucuronate 3-(3-hydroxyphenyl)propionate glucuronide
   3-(3-Hydroxyphenyl)Propionate Glucuronide [extracellular space] -> 3-(3-Hydroxyphenyl)Propionate Glucuronide [cytosol]
   Genes: 1154774.3.322_58.peg

315. beta-glucuronidase reaction product export 3-(3-hydroxyphenyl)propionate
   p-hydroxyphenylpropionic acid [cytosol] -> p-hydroxyphenylpropionic acid [extracellular space]

316. transport of D-Glucuronate Phenacetin Glucuronide
   Phenacetin Glucuronide [extracellular space] -> Phenacetin Glucuronide [cytosol]
   Genes: 1154774.3.322_58.peg

317. phosphate transport via ABC system, EC 3.6.3.27
   ATP [cytosol] + H2O [cytosol] + phosphate [extracellular space] -> ADP [cytosol] + H+ [cytosol] + 2 phosphate [cytosol]
   Genes: (SAG0011_RS0100395 or SAG0011_RS0100400 or SAG0011_RS0105230) and (SAG0011_RS0100390 or SAG0011_RS0105225) and (SAG0011_RS0105220 or SAG0011_RS0100385) and (SAG0011_RS0105215 or SAG0011_RS0100380)
   MetaNetX MNXR4293

318. Pantothenate transport via ECF transporter
   ATP [cytosol] + H2O [cytosol] + (R)-Pantothenate [extracellular space] -> ADP [cytosol] + H+ [cytosol] + phosphate [cytosol] + (R)-Pantothenate [cytosol]

319. transport of D-Glucuronate Probenecid Acyl Beta-D-Glucuronide
   Probenecid Acyl Beta-D-Glucuronide [extracellular space] -> Probenecid Acyl Beta-D-Glucuronide [cytosol]
   Genes: 1154774.3.322_58.peg

320. beta-glucuronidase reaction product export Probenecid
   Probenecid [cytosol] -> Probenecid [extracellular space]

321. transport of D-Glucuronate Prontosil Glucuronide
   Prontosil Glucuronide [extracellular space] -> Prontosil Glucuronide [cytosol]
   Genes: 1154774.3.322_58.peg

322. beta-glucuronidase reaction product export Prontosil
   Prontosil [cytosol] -> Prontosil [extracellular space]

323. transport of D-Glucuronate Propranolol Glucuronide
   Propranolol Glucuronide [extracellular space] -> Propranolol Glucuronide [cytosol]
   Genes: 1154774.3.322_58.peg

324. beta-glucuronidase reaction product export Propranolol
   Propranolol [cytosol] -> Propranolol [extracellular space]

325. L-proline transport via ABC system
   ATP [cytosol] + H2O [cytosol] + L-proline [extracellular space] -> ADP [cytosol] + H+ [cytosol] + phosphate [cytosol] + L-proline [cytosol]
   Genes: SAG0011_RS0103370 or SAG0011_RS0103365
   MetaNetX MNXR4453

326. transport of D-Glucuronate Paroxetine Mii Glucuronide
   Paroxetine Mii Glucuronide [extracellular space] -> Paroxetine Mii Glucuronide [cytosol]
   Genes: 1154774.3.322_58.peg

327. beta-glucuronidase reaction product export Paroxetine Mii
   Paroxetine Mii [cytosol] -> Paroxetine Mii [extracellular space]

328. transport of D-Glucuronate Paroxetine Mi Glucuronide
   Paroxetine Mi Glucuronide [extracellular space] -> Paroxetine Mi Glucuronide [cytosol]
   Genes: 1154774.3.322_58.peg

329. beta-glucuronidase reaction product export Paroxetine Mi
   Paroxetine Mi [cytosol] -> Paroxetine Mi [extracellular space]

330. Putrescine-ABC transport, EC 3.6.3.31
   ATP [cytosol] + H2O [cytosol] + Putrescine [extracellular space] -> ADP [cytosol] + H+ [cytosol] + phosphate [cytosol] + Putrescine [cytosol]
   Genes: unknown gene and SAG0011_RS0101110 and SAG0011_RS0101120 and SAG0011_RS0101115 and unknown gene and SAG0011_RS0101105 and unknown gene
   MetaNetX MNXR29076

331. transport of D-Glucuronate pitavastatin-glucuronide
   pitavastatin-glucuronide [extracellular space] -> pitavastatin-glucuronide [cytosol]
   Genes: 1154774.3.322_58.peg

332. beta-glucuronidase reaction product export pitavastatin
   pitavastatin [cytosol] -> pitavastatin [extracellular space]

333. transport of D-Glucuronate pravastatin glucuronide
   pravastatin glucuronide [extracellular space] -> pravastatin glucuronide [cytosol]
   Genes: 1154774.3.322_58.peg

334. beta-glucuronidase reaction product export pravastatin
   pravastatin [cytosol] -> pravastatin [extracellular space]

335. transport of D-Glucuronate Lactam N-Glucuronide Of R406
   Lactam N-Glucuronide Of R406 [extracellular space] -> Lactam N-Glucuronide Of R406 [cytosol]
   Genes: 1154774.3.322_58.peg

336. beta-glucuronidase reaction product export R406
   R406 [cytosol] -> R406 [extracellular space]

337. transport of D-Glucuronate Glucuronide R529
   Glucuronide R529 [extracellular space] -> Glucuronide R529 [cytosol]
   Genes: 1154774.3.322_58.peg

338. beta-glucuronidase reaction product export R529
   R529 [cytosol] -> R529 [extracellular space]

339. Transport of regorafenib-glucuronide
   regorafenib-N-ß-glucuronide [extracellular space] -> regorafenib-N-ß-glucuronide [cytosol]
   Genes: 1154774.3.322_58.peg

340. beta-glucuronidase reaction product export regorafenib
   Regorafenib [cytosol] -> Regorafenib [extracellular space]

341. transport of D-Glucuronate Repaglinide Acyl-Beta-D-Glucuronide
   Repaglinide Acyl-Beta-D-Glucuronide [extracellular space] -> Repaglinide Acyl-Beta-D-Glucuronide [cytosol]
   Genes: 1154774.3.322_58.peg

342. beta-glucuronidase reaction product export Repaglinide
   Repaglinide [cytosol] -> Repaglinide [extracellular space]

343. riboflavin transport in via proton symport reversible
   H+ [extracellular space] + Riboflavin [extracellular space] <-> H+ [cytosol] + Riboflavin [cytosol]
   Genes: SAG0011_RS0106530
   MetaNetX MNXR4624

344. transport of D-Glucuronate SKF 104557 Carbamyl Glucuronide
   SKF 104557 Carbamyl Glucuronide [extracellular space] -> SKF 104557 Carbamyl Glucuronide [cytosol]
   Genes: 1154774.3.322_58.peg

345. beta-glucuronidase reaction product export SKF 104557  (N-Despropyl Ropinirole)
   SKF 104557 (N-Despropyl Ropinirole) [cytosol] -> SKF 104557 (N-Despropyl Ropinirole) [extracellular space]

346. transport of D-Glucuronate SKF 96990 Glucuronide
   SKF 96990 Glucuronide [extracellular space] -> SKF 96990 Glucuronide [cytosol]
   Genes: 1154774.3.322_58.peg

347. beta-glucuronidase reaction product export SKF 96990
   SKF 96990 [cytosol] -> SKF 96990 [extracellular space]

348. transport of D-Glucuronate SKF 89124 Glucuronide
   SKF 89124 Glucuronide [extracellular space] -> SKF 89124 Glucuronide [cytosol]
   Genes: 1154774.3.322_58.peg

349. beta-glucuronidase reaction product export Hydroxy Ropinirole
   Hydroxy Ropinirole [cytosol] -> Hydroxy Ropinirole [extracellular space]

350. transport of D-Glucuronate rosuvastatin-glucuronide
   rosuvastatin-glucuronide [extracellular space] -> rosuvastatin-glucuronide [cytosol]
   Genes: 1154774.3.322_58.peg

351. beta-glucuronidase reaction product export rosuvastatin
   rosuvastatin [cytosol] -> rosuvastatin [extracellular space]

352. transport of D-Glucuronate R-6-Hydroxywarfarin Glucuronate
   R-6-Hydroxywarfarin Glucuronate [extracellular space] -> R-6-Hydroxywarfarin Glucuronate [cytosol]
   Genes: 1154774.3.322_58.peg

353. beta-glucuronidase reaction product export R-6-Hydroxywarfarin
   R-6-Hydroxywarfarin [cytosol] -> R-6-Hydroxywarfarin [extracellular space]

354. transport of D-Glucuronate R-7-Hydroxy Warfarin Glucuronate
   R-7-Hydroxy Warfarin Glucuronate [extracellular space] -> R-7-Hydroxy Warfarin Glucuronate [cytosol]
   Genes: 1154774.3.322_58.peg

355. beta-glucuronidase reaction product export R-7-Hydroxywarfarin
   R-7-Hydroxywarfarin [cytosol] -> R-7-Hydroxywarfarin [extracellular space]

356. transport of D-Glucuronate R-8-Hydroxywarfarin Glucuronate
   R-8-Hydroxywarfarin Glucuronate [extracellular space] -> R-8-Hydroxywarfarin Glucuronate [cytosol]
   Genes: 1154774.3.322_58.peg

357. beta-glucuronidase reaction product export R-8-Hydroxywarfarin
   R-8-Hydroxywarfarin [cytosol] -> R-8-Hydroxywarfarin [extracellular space]

358. salicin transport via PEP:Pyr PTS
   Phosphoenolpyruvate [cytosol] + Salicin [extracellular space] -> Pyruvate [cytosol] + Salicin 6-phosphate [cytosol]
   Genes: SAG0011_RS0101215 and (SAG0011_RS0108035 or SAG0011_RS0101370) and (SAG0011_RS0101370 or SAG0011_RS0108035) and unknown gene and (SAG0011_RS0108035 or SAG0011_RS0101370)
   MetaNetX MNXR55898

359. D sorbitol transport via PEPPyr PTS
   Phosphoenolpyruvate [cytosol] + D-glucitol [extracellular space] -> Pyruvate [cytosol] + D-Sorbitol 6-phosphate [cytosol]
   Genes: SAG0011_RS0101215 and unknown genes
   MetaNetX MNXR4785

360. beta-glucuronidase reaction product export Sb-611855 (Intermediate Of M3)
   Sb-611855 (Intermediate Of M3) [cytosol] -> Sb-611855 (Intermediate Of M3) [extracellular space]

361. beta-glucuronidase reaction product export Sb_Y (Intermediate Of M4)
   Sb_Y (Intermediate Of M4) [cytosol] -> Sb_Y (Intermediate Of M4) [extracellular space]

362. transport of D-Glucuronate SCH 488128
   SCH 488128 [extracellular space] -> SCH 488128 [cytosol]
   Genes: 1154774.3.322_58.peg

363. transport of D-Glucuronate SCH 57871 Glucuronide
   SCH 57871 Glucuronide [extracellular space] -> SCH 57871 Glucuronide [cytosol]
   Genes: 1154774.3.322_58.peg

364. beta-glucuronidase reaction product export SCH 57871
   SCH 57871 [cytosol] -> SCH 57871 [extracellular space]

365. L-serine reversible transport via proton symport
   H+ [extracellular space] + L-serine [extracellular space] <-> H+ [cytosol] + L-serine [cytosol]
   MetaNetX MNXR104352

366. transport of D-Glucuronate Nw 1689 Acyl Glucuronide
   Nw 1689 Acyl Glucuronide [extracellular space] -> Nw 1689 Acyl Glucuronide [cytosol]
   Genes: 1154774.3.322_58.peg

367. beta-glucuronidase reaction product export Nw 1689 (N-Dealkylated Safinamide)
   Nw 1689 (N-Dealkylated Safinamide) [cytosol] -> Nw 1689 (N-Dealkylated Safinamide) [extracellular space]

368. transport of D-Glucuronate Sulfathiazole Glucuronide
   Sulfathiazole Glucuronide [extracellular space] -> Sulfathiazole Glucuronide [cytosol]
   Genes: 1154774.3.322_58.peg

369. beta-glucuronidase reaction product export Sulfathiazole
   Sulfathiazole [cytosol] -> Sulfathiazole [extracellular space]

370. transport of D-Glucuronate simvastatin-acyl-glucuronide
   simvastatin-acyl-glucuronide [extracellular space] -> simvastatin-acyl-glucuronide [cytosol]
   Genes: 1154774.3.322_58.peg

371. transport of D-Glucuronate 2-Sulfamoylacetylphenol Glucuronide
   2-Sulfamoylacetylphenol Glucuronide [extracellular space] -> 2-Sulfamoylacetylphenol Glucuronide [cytosol]
   Genes: 1154774.3.322_58.peg

372. beta-glucuronidase reaction product export 2-Sulfamoylacetylphenol
   2-Sulfamoylacetylphenol [cytosol] -> 2-Sulfamoylacetylphenol [extracellular space]

373. beta-glucuronidase reaction product export simvastatin dihydroxy acid form
   simvastatin dihydroxy acid form [cytosol] -> simvastatin dihydroxy acid form [extracellular space]

374. transport of D-Glucuronate SN38 glucuronide
   SN38 glucuronide [extracellular space] -> SN38 glucuronide [cytosol]
   Genes: 1154774.3.322_58.peg

375. beta-glucuronidase reaction product export SN-38 (active metabolite of irinotecan)
   SN-38 [cytosol] -> SN-38 [extracellular space]

376. sulfate transport in via proton symport
   H+ [extracellular space] + sulfate [extracellular space] <-> H+ [cytosol] + sulfate [cytosol]
   MetaNetX MNXR4870

377. spermidine transport via ABC system, EC 3.6.3.31
   ATP [cytosol] + H2O [cytosol] + Spermidine [extracellular space] -> ADP [cytosol] + H+ [cytosol] + phosphate [cytosol] + Spermidine [cytosol]
   Genes: unknown genes and SAG0011_RS0101105 and SAG0011_RS0101115 and SAG0011_RS0101120 and SAG0011_RS0101110
   MetaNetX MNXR29075

378. transport of D-Glucuronate Sulfinpyrazone Glucuronide
   Sulfinpyrazone Glucuronide [extracellular space] -> Sulfinpyrazone Glucuronide [cytosol]
   Genes: 1154774.3.322_58.peg

379. transport of D-Glucuronate Sulfinpyrazone Sulfone Glucuronide
   Sulfinpyrazone Sulfone Glucuronide [extracellular space] -> Sulfinpyrazone Sulfone Glucuronide [cytosol]
   Genes: 1154774.3.322_58.peg

380. beta-glucuronidase reaction product export Sulfinpyrazone Sulfone
   Sulfinpyrazone Sulfone [cytosol] -> Sulfinpyrazone Sulfone [extracellular space]

381. beta-glucuronidase reaction product export Sulfinpyrazone
   Sulfinpyrazone [cytosol] -> Sulfinpyrazone [extracellular space]

382. transport of D-Glucuronate Sitagliptin M3 (Ether Glucuronide Conjugate Of A Hydroxylated Derivative)
   Sitagliptin M3 (Ether Glucuronide Conjugate Of A Hydroxylated Derivative) [extracellular space] -> Sitagliptin M3 (Ether Glucuronide Conjugate Of A Hydroxylated Derivative) [cytosol]
   Genes: 1154774.3.322_58.peg

383. transport of D-Glucuronate Sitagliptin M4 (N-Carbomyl Glucuronide Conjugate)
   Sitagliptin M4 (N-Carbomyl Glucuronide Conjugate) [extracellular space] -> Sitagliptin M4 (N-Carbomyl Glucuronide Conjugate) [cytosol]
   Genes: 1154774.3.322_58.peg

384. beta-glucuronidase reaction product export Sitagliptin
   Sitagliptin [cytosol] -> Sitagliptin [extracellular space]

385. Succinate transport via diffusion
   Succinate [cytosol] <-> Succinate [extracellular space]

386. sucrose transport via PEP:Pyr PTS, EC 2.7.1.69
   Phosphoenolpyruvate [cytosol] + Sucrose [extracellular space] -> Pyruvate [cytosol] + Sucrose 6-phosphate [cytosol]
   Genes: SAG0011_RS0107570 and SAG0011_RS0101215 and SAG0011_RS0107570 and unknown gene
   MetaNetX MNXR4963

387. transport of D-Glucuronate S-4-Hydroxywarfarin Glucuronate
   S-4-Hydroxywarfarin Glucuronate [extracellular space] -> S-4-Hydroxywarfarin Glucuronate [cytosol]
   Genes: 1154774.3.322_58.peg

388. beta-glucuronidase reaction product export S-4-Hydroxywarfarin
   S-4-Hydroxywarfarin [cytosol] -> S-4-Hydroxywarfarin [extracellular space]

389. transport of D-Glucuronate S-6-Hydroxywarfarin Glucuronate
   S-6-Hydroxywarfarin Glucuronate [extracellular space] -> S-6-Hydroxywarfarin Glucuronate [cytosol]
   Genes: 1154774.3.322_58.peg

390. beta-glucuronidase reaction product export S-6-Hydroxywarfarin
   S-6-Hydroxywarfarin [cytosol] -> S-6-Hydroxywarfarin [extracellular space]

391. transport of D-Glucuronate N-(2-Methyl-3-Chlorophenyl)-Anthranilic Acid
   N-(2-Methyl-3-Chlorophenyl)-Anthranilic Acid [extracellular space] -> N-(2-Methyl-3-Chlorophenyl)-Anthranilic Acid [cytosol]
   Genes: 1154774.3.322_58.peg

392. transport of D-Glucuronate Troglitazone Glucuronide
   Troglitazone Glucuronide [extracellular space] -> Troglitazone Glucuronide [cytosol]
   Genes: 1154774.3.322_58.peg

393. beta-glucuronidase reaction product export Troglitazone
   Troglitazone [cytosol] -> Troglitazone [extracellular space]

394. thiamine transport via ABC system
   ATP [cytosol] + H2O [cytosol] + Thiamin [extracellular space] -> ADP [cytosol] + H+ [cytosol] + phosphate [cytosol] + Thiamin [cytosol]
   Genes: SAG0011_RS0100970 and SAG0011_RS0100975 and unknown gene
   MetaNetX MNXR5051

395. L-threonine reversible transport via proton symport
   H+ [extracellular space] + L-threonine [extracellular space] <-> H+ [cytosol] + L-threonine [cytosol]
   MetaNetX MNXR5067

396. beta-glucuronidase reaction product export thiomethyl-sulphoxide-conjugate-acetaminophen
   thiomethyl-sulphoxide-conjugate-acetaminophen [cytosol] -> thiomethyl-sulphoxide-conjugate-acetaminophen [extracellular space]

397. beta-glucuronidase reaction product export Tolfenamic Acid 1A
   Tolfenamic Acid 1A [cytosol] -> Tolfenamic Acid 1A [extracellular space]

398. beta-glucuronidase reaction product export Tolfenamic Acid 1B
   Tolfenamic Acid 1B [cytosol] -> Tolfenamic Acid 1B [extracellular space]

399. beta-glucuronidase reaction product export Tolfenamic Acid 1X
   Tolfenamic Acid 1X [cytosol] -> Tolfenamic Acid 1X [extracellular space]

400. beta-glucuronidase reaction product export Tolfenamic Acid 2A
   Tolfenamic Acid 2A [cytosol] -> Tolfenamic Acid 2A [extracellular space]

401. beta-glucuronidase reaction product export Tolfenamic Acid 2
   Tolfenamic Acid 2 [cytosol] -> Tolfenamic Acid 2 [extracellular space]

402. beta-glucuronidase reaction product export Tolfenamic Acid 3
   Tolfenamic Acid 3 [cytosol] -> Tolfenamic Acid 3 [extracellular space]

403. beta-glucuronidase reaction product export Tolfenamic Acid 4
   Tolfenamic Acid 4 [cytosol] -> Tolfenamic Acid 4 [extracellular space]

404. transport of D-Glucuronate N-(2-Hydroxymethyl-3-Chlorophenyl)-Anthranilic Acid
   N-(2-Hydroxymethyl-3-Chlorophenyl)-Anthranilic Acid [extracellular space] -> N-(2-Hydroxymethyl-3-Chlorophenyl)-Anthranilic Acid [cytosol]
   Genes: 1154774.3.322_58.peg

405. transport of D-Glucuronate N-(2-Hydroxymethyl-3-Chloro-4-Hydroxyphenyl)-Anthranilic Acid
   N-(2-Hydroxymethyl-3-Chloro-4-Hydroxyphenyl)-Anthranilic Acid [extracellular space] -> N-(2-Hydroxymethyl-3-Chloro-4-Hydroxyphenyl)-Anthranilic Acid [cytosol]
   Genes: 1154774.3.322_58.peg

406. transport of D-Glucuronate N-(2-Formyl-3-Chlorophenyl) Anthranilic Acid
   N-(2-Formyl-3-Chlorophenyl) Anthranilic Acid [extracellular space] -> N-(2-Formyl-3-Chlorophenyl) Anthranilic Acid [cytosol]
   Genes: 1154774.3.322_58.peg

407. transport of D-Glucuronate Tolfenamic Acid M4A
   Tolfenamic Acid M4A [extracellular space] -> Tolfenamic Acid M4A [cytosol]
   Genes: 1154774.3.322_58.peg

408. transport of D-Glucuronate N-(2-Methyl-3- Chloro-4-Hydroxyphenyl)-Anthranilic Acid
   N-(2-Methyl-3- Chloro-4-Hydroxyphenyl)-Anthranilic Acid [extracellular space] -> N-(2-Methyl-3- Chloro-4-Hydroxyphenyl)-Anthranilic Acid [cytosol]
   Genes: 1154774.3.322_58.peg

409. transport of D-Glucuronate Tolfenamic Acid M5A
   Tolfenamic Acid M5A [extracellular space] -> Tolfenamic Acid M5A [cytosol]
   Genes: 1154774.3.322_58.peg

410. transport of D-Glucuronate Tolfenamic Acid M5B
   Tolfenamic Acid M5B [extracellular space] -> Tolfenamic Acid M5B [cytosol]
   Genes: 1154774.3.322_58.peg

411. transport of D-Glucuronate N-(2-Carboxy-3-Chlorophenyl)-Anthranilic Acid
   N-(2-Carboxy-3-Chlorophenyl)-Anthranilic Acid [extracellular space] -> N-(2-Carboxy-3-Chlorophenyl)-Anthranilic Acid [cytosol]
   Genes: 1154774.3.322_58.peg

412. transport of D-Glucuronate N-(2-Methyl-3-Chloro-4-Metoxyphenyl)-Anthranilic Acid
   N-(2-Methyl-3-Chloro-4-Metoxyphenyl)-Anthranilic Acid [extracellular space] -> N-(2-Methyl-3-Chloro-4-Metoxyphenyl)-Anthranilic Acid [cytosol]
   Genes: 1154774.3.322_58.peg

413. beta-glucuronidase reaction product export Tolfenamic Acid
   Tolfenamic Acid [cytosol] -> Tolfenamic Acid [extracellular space]

414. transport of D-Glucuronate Telmisartan Glucuronide
   Telmisartan Glucuronide [extracellular space] -> Telmisartan Glucuronide [cytosol]
   Genes: 1154774.3.322_58.peg

415. beta-glucuronidase reaction product export Telmisartan
   Telmisartan [cytosol] -> Telmisartan [extracellular space]

416. beta-glucuronidase reaction product export thiomethyl-conjugate-acetaminophen
   thiomethyl-conjugate-acetaminophen [cytosol] -> thiomethyl-conjugate-acetaminophen [extracellular space]

417. transport of D-Glucuronate Tolcapone N-Acetyl Amino Glucuronide
   Tolcapone N-Acetyl Amino Glucuronide [extracellular space] -> Tolcapone N-Acetyl Amino Glucuronide [cytosol]
   Genes: 1154774.3.322_58.peg

418. beta-glucuronidase reaction product export Tolcapone N-Acetyl Amino Metabolite
   Tolcapone N-Acetyl Amino Metabolite [cytosol] -> Tolcapone N-Acetyl Amino Metabolite [extracellular space]

419. transport of D-Glucuronate Tolcapone Amine Glucuronide
   Tolcapone Amine Glucuronide [extracellular space] -> Tolcapone Amine Glucuronide [cytosol]
   Genes: 1154774.3.322_58.peg

420. beta-glucuronidase reaction product export Tolcapone Amine Derivative
   Tolcapone Amine Derivative [cytosol] -> Tolcapone Amine Derivative [extracellular space]

421. transport of D-Glucuronate Tolcapone 3-Beta-D-Glucuronide
   Tolcapone 3-Beta-D-Glucuronide [extracellular space] -> Tolcapone 3-Beta-D-Glucuronide [cytosol]
   Genes: 1154774.3.322_58.peg

422. beta-glucuronidase reaction product export Tolcapone?è
   Tolcapone [cytosol] -> Tolcapone [extracellular space]

423. beta-glucuronidase reaction product export Tempol Hydroxylamine
   Tempol Hydroxylamine [cytosol] -> Tempol Hydroxylamine [extracellular space]

424. transport of D-Glucuronate Tempol 1-O-Glucuronide And 4-O-Glucoside
   Tempol 1-O-Glucuronide And 4-O-Glucoside [extracellular space] -> Tempol 1-O-Glucuronide And 4-O-Glucoside [cytosol]
   Genes: 1154774.3.322_58.peg

425. transport of D-Glucuronate Tempol 4-O-Glucuronide
   Tempol 4-O-Glucuronide [extracellular space] -> Tempol 4-O-Glucuronide [cytosol]
   Genes: 1154774.3.322_58.peg

426. beta-glucuronidase reaction product export Tempol 4-O-Glucoside
   Tempol 4-O-Glucoside [cytosol] -> Tempol 4-O-Glucoside [extracellular space]

427. trehalose transport via PEP:Pyr PTS, EC 2.7.1.69
   Phosphoenolpyruvate [cytosol] + Trehalose [extracellular space] -> Pyruvate [cytosol] + alpha,alpha-Trehalose 6-phosphate [cytosol]
   Genes: SAG0011_RS0101215 and SAG0011_RS0110720 and unknown gene and SAG0011_RS0110720
   MetaNetX MNXR5126

428. L-tryptophan reversible transport via proton symport
   H+ [extracellular space] + L-tryptophan [extracellular space] <-> H+ [cytosol] + L-tryptophan [cytosol]
   MetaNetX MNXR5145

429. transport of D-Glucuronate thiomethyl-sulphoxide-acetaminophen-glucuronide
   thiomethyl-sulphoxide-acetaminophen-glucuronide [extracellular space] -> thiomethyl-sulphoxide-acetaminophen-glucuronide [cytosol]
   Genes: 1154774.3.322_58.peg

430. L-tyrosine reversible transport via proton symport
   H+ [extracellular space] + L-tyrosine [extracellular space] <-> H+ [cytosol] + L-tyrosine [cytosol]
   MetaNetX MNXR5180

431. uracil transport in via proton symport
   H+ [extracellular space] + uracil [extracellular space] -> H+ [cytosol] + uracil [cytosol]
   Genes: SAG0011_RS0102040 or WP_000174081.1

432. L-valine transport via ABC system
   ATP [cytosol] + H2O [cytosol] + L-valine [extracellular space] -> ADP [cytosol] + H+ [cytosol] + phosphate [cytosol] + L-valine [cytosol]
   Genes: SAG0011_RS0109915 or SAG0011_RS0109925 or SAG0011_RS0109920 or SAG0011_RS0109930
   MetaNetX MNXR5322

433. L-valine reversible transport via proton symport
   H+ [extracellular space] + L-valine [extracellular space] <-> H+ [cytosol] + L-valine [cytosol]
   Genes: SAG0011_RS0107830 or SAG0011_RS0109825
   MetaNetX MNXR5323

434. xanthine transport in via proton symport
   H+ [extracellular space] + Xanthine [extracellular space] -> H+ [cytosol] + Xanthine [cytosol]
   Genes: WP_000671140.1 or SAG0011_RS0100990

435. Transport of estriol-16-glucuronide
   16-Glucuronide-estriol [extracellular space] -> 16-Glucuronide-estriol [cytosol]
   Genes: 1154774.3.322_58.peg

436. Major Facilitator(MFS) TCDB:2.A.1.14.6
   Chloride [extracellular space] <-> Chloride [cytosol]
   Genes: SAG0011_RS0103690 or SAG0011_RS0101785
   MetaNetX MNXR1218

437. 7-Aminoclonazepam transport, reversible, hypothetical reaction
   7-Aminoclonazepam [extracellular space] <-> 7-Aminoclonazepam [cytosol]

438. 7-Amino Nitrozepam transport, reversible, hypothetical reaction
   7-Amino Nitrozepam [extracellular space] <-> 7-Amino Nitrozepam [cytosol]

439. Clonazepam transport, reversible, hypothetical reaction
   Clonazepam [extracellular space] <-> Clonazepam [cytosol]

440. Nitrosochloramphenicol transport, reversible, hypothetical reaction
   Nitrosochloramphenicol [extracellular space] <-> Nitrosochloramphenicol [cytosol]

441. Nitrazepam transport, reversible, hypothetical reaction
   Nitrazepam, Benzalin, Neozepam [extracellular space] <-> Nitrazepam, Benzalin, Neozepam [cytosol]

442. cadmium transport out via antiport, reversible
   Cadmium [cytosol] + H+ [extracellular space] + potassium [extracellular space] <-> Cadmium [extracellular space] + H+ [cytosol] + potassium [cytosol]
   Genes: SAG0011_RS0104165
   MetaNetX MNXR79902

443. potassium transport via uniport reversible (facilitated diffusion)
   potassium [extracellular space] <-> potassium [cytosol]
   MetaNetX MNXR3189

444. potassium proton antiporter irreversible
   H+ [extracellular space] + potassium [cytosol] -> H+ [cytosol] + potassium [extracellular space]
   Genes: (SAG0011_RS0100140 or SAG0011_RS0107860) or (SAG0011_RS0107855 or SAG0011_RS0100145)

445. Zinc transport out via antiport
   H+ [extracellular space] + potassium [extracellular space] + Zinc [cytosol] <-> H+ [cytosol] + potassium [cytosol] + Zinc [extracellular space]
   Genes: SAG0011_RS0104165
   MetaNetX MNXR27629

446. zinc transport via ABC system, EC 3.6.3.5
   ATP [cytosol] + H2O [cytosol] + Zinc [extracellular space] -> ADP [cytosol] + H+ [cytosol] + phosphate [cytosol] + Zinc [cytosol]
   Genes: SAG0011_RS0102440 and SAG0011_RS0102435 and unknown gene
   MetaNetX MNXR5385

447. beta-glucuronidase reaction product export Chloramphenicol
   Chloramphenicol [cytosol] -> Chloramphenicol [extracellular space]

448. Chloramphenicol transport, reversible, hypothetical reaction
   Chloramphenicol [extracellular space] <-> Chloramphenicol [cytosol]

449. Copper transport via ABC system, EC 3.6.3.4
   ATP [cytosol] + Cu2+ [extracellular space] + H2O [cytosol] -> ADP [cytosol] + Cu2+ [cytosol] + H+ [cytosol] + phosphate [cytosol]
   Genes: SAG0011_RS0110220
   MetaNetX MNXR19990

450. Copper export via ATPase, EC 3.6.3, 3.6.3.4
   ATP [cytosol] + Cu2+ [cytosol] + H2O [cytosol] -> ADP [cytosol] + Cu2+ [extracellular space] + H+ [cytosol] + phosphate [cytosol]
   Genes: SAG0011_RS0110220
   MetaNetX MNXR19990

451. transport of D-Glucuronate Hesperetin 3-O-Glucuronide (Aglycone Of Hesperidin)
   Hesperetin 3-O-Glucuronide (Aglycone Of Hesperidin) [extracellular space] -> Hesperetin 3-O-Glucuronide (Aglycone Of Hesperidin) [cytosol]
   Genes: 1154774.3.322_58.peg

452. beta-glucuronidase reaction product export Hesperetin 3-O-Glucuronide (Aglycone Of Hesperidin)
   Hesperetin 3-O-Glucuronide (Aglycone Of Hesperidin) [cytosol] -> Hesperetin 3-O-Glucuronide (Aglycone Of Hesperidin) [extracellular space]

453. transport of D-Glucuronate Hesperetin 7-O-Glucuronide (Aglycone Of Hesperidin)
   Hesperetin 7-O-Glucuronide (Aglycone Of Hesperidin) [extracellular space] -> Hesperetin 7-O-Glucuronide (Aglycone Of Hesperidin) [cytosol]
   Genes: 1154774.3.322_58.peg

454. beta-glucuronidase reaction product export Hesperetin 7-O-Glucuronide (Aglycone Of Hesperidin)
   Hesperetin 7-O-Glucuronide (Aglycone Of Hesperidin) [cytosol] -> Hesperetin 7-O-Glucuronide (Aglycone Of Hesperidin) [extracellular space]

455. magnesium transport via ABC system, EC 3.6.3.2
   ATP [cytosol] + H2O [cytosol] + magnesium [extracellular space] -> ADP [cytosol] + H+ [cytosol] + magnesium [cytosol] + phosphate [cytosol]
   MetaNetX MNXR3513

456. magnesium transport in/out via permease (no H+)
   magnesium [cytosol] <-> magnesium [extracellular space]
   Genes: (WP_000812121.1 or WP_000634642.1) or (SAG0011_RS0106220 or SAG0011_RS0104930 or SAG0011_RS0111250)
   MetaNetX MNXR3516

457. D-ribose transport out via ABC system
   ATP [cytosol] + H2O [cytosol] + D-ribose [cytosol] -> ADP [cytosol] + H+ [cytosol] + phosphate [cytosol] + D-ribose [extracellular space]
   Genes: SAG0011_RS0108150 and SAG0011_RS0108160 and SAG0011_RS0108165 and SAG0011_RS0108155
   MetaNetX MNXR69860

458. D-ribose transport via ABC system, EC 3.6.3.17
   ATP [cytosol] + H2O [cytosol] + D-ribose [extracellular space] -> ADP [cytosol] + H+ [cytosol] + phosphate [cytosol] + D-ribose [cytosol]
   Genes: SAG0011_RS0108150 and SAG0011_RS0108160 and SAG0011_RS0108165 and SAG0011_RS0108155
   MetaNetX MNXR69860

459. transport of D-Glucuronate N-(2-Methyl-3-Chloro-5-Hydroxyphenyl)-Anthranilic Acid
   N-(2-Methyl-3-Chloro-5-Hydroxyphenyl)-Anthranilic Acid [extracellular space] -> N-(2-Methyl-3-Chloro-5-Hydroxyphenyl)-Anthranilic Acid [cytosol]
   Genes: 1154774.3.322_58.peg

460. beta-glucuronidase reaction product export N-(2-Methyl-3-Chloro-5-Hydroxyphenyl)-Anthranilic Acid
   N-(2-Methyl-3-Chloro-5-Hydroxyphenyl)-Anthranilic Acid [cytosol] -> N-(2-Methyl-3-Chloro-5-Hydroxyphenyl)-Anthranilic Acid [extracellular space]